Path2Models BMID000000141576: Isoquinoline alkaloid biosynthesis
Organism: Listeria monocytogenes serovar 1/2a (strain ATCC BAA-679 / EGD-e)
2 reactions and 3 genes.
The model assigns no subsystems; reactions are grouped by the KEGG pathway of their KEGG reaction, so a group may be only a fragment of its pathway. Arrows are two-way because the pipeline did not curate directions.

- 2-oxoglutarate + L-tyrosine zwitterion ⇌ 3-(4-hydroxyphenyl)pyruvate + L-glutamate in the intracellular. L-tyrosine:2-oxoglutarate aminotransferase (EC 2.6.1.1, 2.6.1.5, 2.6.1.57, 2.6.1.9), encoded by aspB [lmo1897] or hisC [lmo1925] or MetaCyc_LMO2100_MONOMER.
- H(+) + H2O + dioxygen + L-tyrosine zwitterion ⇌ H(+) + NH4(+) + 3-(4-hydroxyphenyl)pyruvate + hydrogen peroxide in the intracellular. L-Tyrosine:oxygen oxidoreductase (deaminating) (EC 1.4.3.2), encoded by aspB [lmo1897] or hisC [lmo1925].

Genes: aspB, hisC, MetaCyc_LMO2100_MONOMER